AGORA2 Escherichia coli O157 H7 str EC4115: Biotin metabolism
Organism: Escherichia coli O157 H7 str EC4115
17 reactions and 9 genes.

1. 8-amino-7-oxononanoate synthase, EC 2.3.1.47
   L-alanine + proton + Pimeloyl-CoA <-> 8-Amino-7-oxononanoate + Carbon dioxide + Coenzyme A  (cytosol)

2. adenosylmethionine-8-amino-7-oxononanoate transaminase, EC 2.6.1.62
   8-Amino-7-oxononanoate + S-Adenosyl-L-methionine <-> S-Adenosyl-4-methylthio-2-oxobutanoate + 7,8-Diaminononanoate  (cytosol)
   Genes: 444450.8.1010.peg

3. dethiobiotin synthase, EC 6.3.3.3
   ATP + Carbon dioxide + 7,8-Diaminononanoate -> ADP + Dethiobiotin + 3 proton + hydrogenphosphate  (cytosol)
   Genes: 444450.8.1014.peg or 444450.8.2343.peg

4. Biotin synthase, EC 2.8.1.6
   S-Adenosyl-L-methionine + Dethiobiotin + Sulfur -> Biotin + 5-Deoxyadenosine + proton + L-methionine  (cytosol)
   Genes: 444450.8.1011.peg

5. Biotin sulfoxide reductase, EC 1.-.-.-
   d-biotin d-sulfoxide + proton + Nicotinamide adenine dinucleotide - reduced -> Biotin + Water + Nicotinamide adenine dinucleotide  (cytosol)
   Genes: ECH74115_RS24450

6. Biotin sulfoxide reductase, EC 1.-.-.-
   d-biotin d-sulfoxide + proton + Nicotinamide adenine dinucleotide phosphate - reduced -> Biotin + Water + Nicotinamide adenine dinucleotide phosphate  (cytosol)
   Genes: ECH74115_RS24450

7. biotin-carboxyl-carrier-protein:carbon-dioxide ligase (ADP-forming)
   Holocarboxylase (biotin covalent bound to Lys residue of apoC) + ATP + Bicarbonate -> ADP + Carboxybiotin-carboxyl-carrier protein + proton + hydrogenphosphate  (cytosol)
   Genes: ECH74115_RS22765 and unknown gene and ECH74115_RS27025 and ECH74115_RS22770

8. Malonyl-CoA methyltransferase BioC, EC 2.1.1.197
   S-Adenosyl-L-methionine + Malonyl-CoA -> S-Adenosyl-L-homocysteine + Malonyl-CoA methyl ester  (cytosol)

9. Malonyl-CoA condensation catalyzed by FabH
   proton + Malonyl-[acyl-carrier protein] + Malonyl-CoA methyl ester -> 3-ketoglutaryl-ACP methyl ester + Carbon dioxide + Coenzyme A  (cytosol)

10. 3-ketoacyl-ACP-reductase (FabG)
   3-ketoglutaryl-ACP methyl ester + proton + Nicotinamide adenine dinucleotide phosphate - reduced -> 3-hydroxyglutaryl-ACP methyl ester + Nicotinamide adenine dinucleotide phosphate  (cytosol)

11. 3-hydroxyacyl-ACP-dehydratase (FabZ)
   3-hydroxyglutaryl-ACP methyl ester -> Enoylglutaryl-ACP methyl ester + Water  (cytosol)

12. Enoyl-ACP-reductase (FabI)
   Enoylglutaryl-ACP methyl ester + proton + Nicotinamide adenine dinucleotide phosphate - reduced -> Glutaryl-ACP methyl ester + Nicotinamide adenine dinucleotide phosphate  (cytosol)

13. Glutaryl-ACP condensation catalyzed by FabB or FabF
   Glutaryl-ACP methyl ester + proton + Malonyl-[acyl-carrier protein] -> 3-ketopimeloyl-ACP methyl ester + acyl carrier protein + Carbon dioxide  (cytosol)

14. 3-ketoacyl-ACP-reductase (FabG)
   3-ketopimeloyl-ACP methyl ester + proton + Nicotinamide adenine dinucleotide phosphate - reduced -> 3-hydroxypimeloyl-ACP methyl ester + Nicotinamide adenine dinucleotide phosphate  (cytosol)

15. 3-hydroxyacyl-ACP-dehydratase (FabZ)
   3-hydroxypimeloyl-ACP methyl ester -> Enoylpimeloyl-ACP methyl ester + Water  (cytosol)

16. Enoyl-ACP-reductase (FabI)
   Enoylpimeloyl-ACP methyl ester + proton + Nicotinamide adenine dinucleotide phosphate - reduced -> Nicotinamide adenine dinucleotide phosphate + Pimeloyl-ACP methyl ester  (cytosol)

17. Cleavage of ester from pimeloyl-ACP methyl ester (BioH), EC 3.1.1.85
   Water + Pimeloyl-ACP methyl ester -> proton + methanol + Pimeloyl-ACP  (cytosol)
   Genes: 444450.8.4617_4.peg